created_PA14 (Linelili/Creation_Pipeline): Transport (part 2 of 2)
Organism: Pseudomonas aeruginosa UCBPP-PA14
238 reactions and 284 genes.

- H2O [cytosol] + ATP [cytosol] + hexanesulfonate [extracellular] -> ADP [cytosol] + Phosphate [cytosol] + H+ [cytosol] + hexanesulfonate [cytosol]. hexanesulfonate transport via ABC system, encoded by (PA14_02330 and PA14_02340) or (PA14_34770 and PA14_34780 and PA14_34790) or (PA14_19520 and PA14_19510 and PA14_19500) or (PA14_19570 and PA14_19580). *ASB 12/08/14 - changed GPR parentheses; JAB 12/02/14 - curated GPR; JAB 01/13/14 - merged iMO1056 and Burk-equivalent GPRs
- H2O [cytosol] + ATP [cytosol] + methanesulfonate [extracellular] -> ADP [cytosol] + Phosphate [cytosol] + H+ [cytosol] + methanesulfonate [cytosol]. methanesulfonate transport via ABC system, encoded by (PA14_02330 and PA14_02340) or (PA14_34770 and PA14_34780 and PA14_34790) or (PA14_19520 and PA14_19510 and PA14_19500) or (PA14_19570 and PA14_19580). *ASB 12/08/14 - changed GPR parentheses; JAB 12/02/14 - curated GPR; JAB 01/13/14 - merged iMO1056 and Burk-equivalent GPRs
- H2O [cytosol] + ATP [cytosol] + MOPS [extracellular] -> ADP [cytosol] + Phosphate [cytosol] + H+ [cytosol] + MOPS [cytosol]. MOPS transport via ABC system, encoded by (PA14_02330 and PA14_02340) or (PA14_34770 and PA14_34780 and PA14_34790) or (PA14_19520 and PA14_19510 and PA14_19500) or (PA14_19570 and PA14_19580). *ASB 12/08/14 - changed GPR parentheses; JAB 12/02/14 - curated GPR; JAB 01/13/14 - merged iMO1056 and Burk-equivalent GPRs
- H2O [cytosol] + ATP [cytosol] + Sulfoacetate [extracellular] -> ADP [cytosol] + Phosphate [cytosol] + H+ [cytosol] + Sulfoacetate [cytosol]. sulfoacetate transport via ABC system, encoded by (PA14_02330 and PA14_02340) or (PA14_34770 and PA14_34780 and PA14_34790) or (PA14_19520 and PA14_19510 and PA14_19500) or (PA14_19570 and PA14_19580). *ASB 12/08/14 - changed GPR parentheses; JAB 12/02/14 - curated GPR; JAB 01/13/14 - merged iMO1056 and Burk-equivalent GPRs
- Phosphoenolpyruvate [cytosol] + D-Fructose [extracellular] -> Pyruvate [cytosol] + D-fructose-6-phosphate [cytosol]. D-Fructose transport via PEP:Pyr PTS, encoded by PA14_18275 and PA14_18260 and PA14_18250. JAB 1/7 addition - Pseudomonas/Burk specific
- Phosphoenolpyruvate [cytosol] + D-Fructose [extracellular] <-> Pyruvate [cytosol] + D-fructose-1-phosphate [cytosol]. D-fructose transport via PEP:Pyr PTS, encoded by PA14_18275 and PA14_18250.
- Phosphoenolpyruvate [cytosol] + N-Acetyl-D-glucosamine [extracellular] <-> Pyruvate [cytosol] + N-Acetyl-D-glucosamine 6-phosphate [cytosol]. N-Acetyl-D-glucosamine transport via PEP:Pyr PTS (EC 2.7.1.69), encoded by PA14_15780 and PA14_15790. *JAB 01/13/14 - added from Burk, No changes; added BCAL0780
- Phosphoenolpyruvate [cytosol] + TRHL [extracellular] <-> Pyruvate [cytosol] + Trehalose 6-phosphate [cytosol]. trehalose transport via PEP:Pyr PTS, encoded by PA14_15790.
- Pyruvate [extracellular] + H+ [extracellular] <-> Pyruvate [cytosol] + H+ [cytosol]. pyruvate reversible transport via proton symport, no gene assigned.
- H+ [cytosol] + Na+ [extracellular] <-> H+ [extracellular] + Na+ [cytosol]. sodium transport in/out via proton antiport (one H+), encoded by PA14_13620 or PA14_66380 or PA14_17010 or PA14_36960. *ASB 02/19/14 - Remove PA1058, and PA1059 from GPR. PA3887 codes for NhaP, while the other genes are either probable (PA5021 and PA3660) or hypothetical (PA1057, PA1058 and PA1059). PA5021, PA3660, PA1057 have good BLAST results in other organisms, while PA1058 and PA1059 do not. Thus, PA1058 and PA1059 were removed from the GPR. PA2135 was added to the GPR due to BLAST results JAB 01/13/14 - merged iMO1056 and Burk-equivalent GPRs
- Glycine [extracellular] + H+ [extracellular] <-> Glycine [cytosol] + H+ [cytosol]. glycine transport in/out via proton symport (EC 2.A.3.1.-), encoded by PA14_12990 or PA14_69850 or PA14_70980. *JAB 01/13/14 - added from Burk, BCAL1094 similar to ecoli's cycA (D-serine/D-alanine/glycine transporter)
- Glycine [extracellular] + Na+ [extracellular] <-> Glycine [cytosol] + Na+ [cytosol]. probable AGCS sodium/alanine/glycine symporter, encoded by PA14_35460.
- H2O [cytosol] + ATP [cytosol] + Taurine [extracellular] -> ADP [cytosol] + Phosphate [cytosol] + H+ [cytosol] + Taurine [cytosol]. taurine transport via ABC system (EC 3.6.3.36, 3.A.1.17.-), encoded by PA14_12920 and PA14_12940 and PA14_12960.
- H+ [extracellular] + 4-Hydroxyphenylacetate [extracellular] <-> H+ [cytosol] + 4-Hydroxyphenylacetate [cytosol]. 4-Hydroxyphenylacetate permease, encoded by PA14_10600 or PA14_36080. *JAB 01/13/14 - added from Burk
- 2 H+ [extracellular] + Tartrate [extracellular] <-> 2 H+ [cytosol] + Tartrate [cytosol]. Tartrate permease, encoded by PA14_10600 or PA14_36080. *JAB 01/13/14 - added from Burk, best hits to ttuB (tartrate transporter) of Enterobacter cloacae EcWSU1
- H2O [cytosol] + ATP [cytosol] + Fe-enterochlin [extracellular] -> ADP [cytosol] + Phosphate [cytosol] + H+ [cytosol] + Fe-enterochlin [cytosol]. Ferroxamine transport via ABC system, encoded by PA14_10170 and PA14_10180 and PA14_10160 and PA14_10140 and PA14_10200.
- H2O [cytosol] + ATP [cytosol] + ala-L-asp-L [extracellular] -> ADP [cytosol] + Phosphate [cytosol] + H+ [cytosol] + ala-L-asp-L [cytosol]. Dipeptide transport via ABC system (ala-asp) (EC 3.6.3.23, 3.A.1.5.-), encoded by PA14_58440 and PA14_58450 and PA14_58470 and PA14_58490. *JAB 01/13/14 - added from Burk, Toxic metal transported out
- H2O [cytosol] + ATP [cytosol] + Ala-Gln [extracellular] -> ADP [cytosol] + Phosphate [cytosol] + H+ [cytosol] + Ala-Gln [cytosol]. Dipeptide transport via ABC system (ala-gln) (EC 3.6.3.23, 3.A.1.5.-), encoded by PA14_58440 and PA14_58450 and PA14_58470 and PA14_58490. *JAB 01/13/14 - added from Burk
- H2O [cytosol] + ATP [cytosol] + ala-L-glu-L [extracellular] -> ADP [cytosol] + Phosphate [cytosol] + H+ [cytosol] + ala-L-glu-L [cytosol]. Dipeptide transport via ABC system (ala-glu) (EC 3.A.1.5.-), encoded by PA14_58440 and PA14_58450 and PA14_58470 and PA14_58490. *JAB 01/13/14 - added from Burk
- H2O [cytosol] + ATP [cytosol] + L-alanylglycine [extracellular] -> ADP [cytosol] + Phosphate [cytosol] + H+ [cytosol] + L-alanylglycine [cytosol]. Dipeptide transport via ABC system (ala-gly) (EC 3.6.3.23, 3.A.1.5.-), encoded by PA14_58440 and PA14_58450 and PA14_58470 and PA14_58490. *JAB 01/13/14 - added from Burk
- H2O [cytosol] + ATP [cytosol] + Ala-His [extracellular] -> ADP [cytosol] + Phosphate [cytosol] + H+ [cytosol] + Ala-His [cytosol]. Dipeptide transport via ABC system (ala-his) (EC 3.6.3.23, 3.A.1.5.-), encoded by PA14_58440 and PA14_58450 and PA14_58470 and PA14_58490. *JAB 01/13/14 - added from Burk
- H2O [cytosol] + ATP [cytosol] + Ala-Leu [extracellular] -> ADP [cytosol] + Phosphate [cytosol] + H+ [cytosol] + Ala-Leu [cytosol]. Dipeptide transport via ABC system (ala-leu) (EC 3.6.3.23, 3.A.1.5.-), encoded by PA14_58440 and PA14_58450 and PA14_58470 and PA14_58490. *JAB 01/13/14 - added from Burk
- H2O [cytosol] + ATP [cytosol] + ala-L-Thr-L [extracellular] -> ADP [cytosol] + Phosphate [cytosol] + H+ [cytosol] + ala-L-Thr-L [cytosol]. Dipeptide transport via ABC system (ala-thr) (EC 3.A.1.5.-), encoded by PA14_58440 and PA14_58450 and PA14_58470 and PA14_58490. *JAB 01/13/14 - added from Burk
- H2O [cytosol] + ATP [cytosol] + Cys-Gly [extracellular] -> ADP [cytosol] + Phosphate [cytosol] + H+ [cytosol] + Cys-Gly [cytosol]. Dipeptide transport via ABC system (cgly) (EC 3.6.3.23, 3.A.1.5.-), encoded by PA14_58440 and PA14_58450 and PA14_58470 and PA14_58490. *JAB 01/13/14 - added from Burk
- H2O [cytosol] + ATP [cytosol] + gly-asn-L [extracellular] -> ADP [cytosol] + Phosphate [cytosol] + H+ [cytosol] + gly-asn-L [cytosol]. Dipeptide transport via ABC system (gly-asn) (EC 3.A.1.5.-), encoded by PA14_58440 and PA14_58450 and PA14_58470 and PA14_58490. *JAB 01/13/14 - added from Burk
- H2O [cytosol] + ATP [cytosol] + gly-asp-L [extracellular] -> ADP [cytosol] + Phosphate [cytosol] + H+ [cytosol] + gly-asp-L [cytosol]. Dipeptide transport via ABC system (gly-asp) (EC 3.6.3.23), encoded by PA14_58440 and PA14_58450 and PA14_58470 and PA14_58490. *JAB 01/13/14 - added from Burk
- H2O [cytosol] + ATP [cytosol] + Gly-Gln [extracellular] -> ADP [cytosol] + Phosphate [cytosol] + H+ [cytosol] + Gly-Gln [cytosol]. Dipeptide transport via ABC system (gly-gln) (EC 3.6.3.23, 3.A.1.5.-), encoded by PA14_58440 and PA14_58450 and PA14_58470 and PA14_58490. *JAB 01/13/14 - added from Burk
- H2O [cytosol] + ATP [cytosol] + gly-glu-L [extracellular] -> ADP [cytosol] + Phosphate [cytosol] + H+ [cytosol] + gly-glu-L [cytosol]. Dipeptide transport via ABC system (gly-glu), encoded by PA14_58440 and PA14_58450 and PA14_58470 and PA14_58490. *JAB 01/13/14 - added from Burk
- H2O [cytosol] + ATP [cytosol] + Gly-Met [extracellular] -> ADP [cytosol] + Phosphate [cytosol] + H+ [cytosol] + Gly-Met [cytosol]. Dipeptide transport via ABC system (gly-met) (EC 3.6.3.23, 3.A.1.5.-), encoded by PA14_58440 and PA14_58450 and PA14_58470 and PA14_58490. *JAB 01/13/14 - added from Burk
- H2O [cytosol] + ATP [cytosol] + gly-pro-L [extracellular] -> ADP [cytosol] + Phosphate [cytosol] + H+ [cytosol] + gly-pro-L [cytosol]. Dipeptide transport via ABC system (gly-pro-L) (EC 3.A.1.5.-), encoded by PA14_58440 and PA14_58450 and PA14_58470 and PA14_58490. *JAB 01/13/14 - added from Burk
- H2O [cytosol] + ATP [cytosol] + met-L-ala-L [extracellular] -> ADP [cytosol] + Phosphate [cytosol] + H+ [cytosol] + met-L-ala-L [cytosol]. Dipeptide transport via ABC system (met-ala) (EC 3.A.1.5.-), encoded by PA14_58440 and PA14_58450 and PA14_58470 and PA14_58490. *JAB 01/13/14 - added from Burk
- H2O [cytosol] + ATP [cytosol] + Gly-Cys [extracellular] -> ADP [cytosol] + Phosphate [cytosol] + Gly-Cys [cytosol]. Gly-Cys ABC transporters (EC 3.A.1.5.-), encoded by PA14_58440 and PA14_58450 and PA14_58470 and PA14_58490. *JAB 01/13/14 - added from Burk
- H2O [cytosol] + ATP [cytosol] + Gly-Leu [extracellular] -> ADP [cytosol] + Phosphate [cytosol] + Gly-Leu [cytosol]. Gly-Leu ABC transporters (EC 3.A.1.5.-), encoded by PA14_58440 and PA14_58450 and PA14_58470 and PA14_58490. *JAB 01/13/14 - added from Burk
- H2O [cytosol] + ATP [cytosol] + Gly-Phe [extracellular] -> ADP [cytosol] + Phosphate [cytosol] + Gly-Phe [cytosol]. Gly-Phe ABC transporters (EC 3.A.1.5.-), encoded by PA14_58440 and PA14_58450 and PA14_58470 and PA14_58490. *JAB 01/13/14 - added from Burk
- H2O [cytosol] + ATP [cytosol] + Gly-Tyr [extracellular] -> ADP [cytosol] + Phosphate [cytosol] + Gly-Tyr [cytosol]. Gly-Try ABC transporters (EC 3.A.1.5.-), encoded by PA14_58440 and PA14_58450 and PA14_58470 and PA14_58490. *JAB 01/13/14 - added from Burk
- H2O [cytosol] + ATP [cytosol] + trans-4-Hydroxy-L-proline [extracellular] <-> ADP [cytosol] + Phosphate [cytosol] + H+ [cytosol] + trans-4-Hydroxy-L-proline [cytosol]. trans-4-Hydroxy-L-proline-ABC transport, encoded by PA14_67270 and PA14_67280 and PA14_67300. *JAB 01/13/14 - added from Burk
- H2O [cytosol] + ATP [cytosol] + fe3 [extracellular] <-> ADP [cytosol] + Phosphate [cytosol] + H+ [cytosol] + fe3 [cytosol]. Fe3+-ABC transport (EC 3.6.3.30), encoded by PA14_68890 and PA14_68900 and PA14_68920. Genes added from KEGG (used OR as logical structure by default)
- NH3 [extracellular] <-> NH3 [cytosol]. ammonium transport via diffusion, encoded by PA14_69795 or PA14_24780. *JAB 01/13/14 - checked
- H2O [cytosol] + ATP [cytosol] + Phosphate [extracellular] <-> ADP [cytosol] + 2 Phosphate [cytosol] + H+ [cytosol]. phosphate transport via ABC system (EC 3.6.3.27, 3.A.1.7.-, 7.3.2.1), encoded by PA14_70830 and PA14_70810 and PA14_70850 and PA14_70860.
- Prenol-45n teichoic acid-alanine substituted + Peptidoglycan polymer (n subunits) <-> Undecaprenylphosphate + glycerol teichoic acid (n=45), linked, D-ala substituted in the cytosol. Teichoic acid (D-alanine substituted) export (EC 3.6.3.40), encoded by PA14_71940 and PA14_71960. *JAB 01/13/14 - added from Burk, Changed (n-1) subunit to n subunit
- Prenol-45n teichoic acid-glucose substituted + Peptidoglycan polymer (n subunits) <-> Undecaprenylphosphate + glycerol teichoic acid (n=45), linked, glucose substituted in the cytosol. Teichoic acid (glucose substituted) export (EC 3.6.3.40), encoded by PA14_71940 and PA14_71960. *JAB 01/13/14 - added from Burk, Changed (n-1) subunit to n subunit
- Prenol-45n teichoic acid + Peptidoglycan polymer (n subunits) <-> Undecaprenylphosphate + glycerol teichoic acid (n=45), linked, unsubstituted in the cytosol. Teichoic acid (unsubstituted) export (EC 3.6.3.40), encoded by PA14_71940 and PA14_71960. *JAB 01/13/14 - added from Burk, Changed (n-1) subunit to n subunit
- H2O [cytosol] + ATP [cytosol] + D-Methionine [extracellular] -> ADP [cytosol] + Phosphate [cytosol] + H+ [cytosol] + D-Methionine [cytosol]. D-methionine transport via ABC system (EC 7.4.2.j), encoded by (PA14_72640 and PA14_72630 and PA14_72620) or (PA14_34280 and PA14_34270 and PA14_34260). *JAB 01/13/14 - completed second transport operon
- H2O [cytosol] + ATP [cytosol] + L-Methionine [extracellular] -> ADP [cytosol] + Phosphate [cytosol] + L-Methionine [cytosol] + H+ [cytosol]. L-methionine transport via ABC system (EC 3.6.3.22), encoded by (PA14_72640 and PA14_72630 and PA14_72620) or (PA14_34280 and PA14_34270 and PA14_34260). *JAB 01/13/14 - merged with Burk-equivalent GPR
- H+ [extracellular] + 2-oxohexanedioic acid [extracellular] <-> H+ [cytosol] + 2-oxohexanedioic acid [cytosol]. 2-oxohexanedioic acid transport in via proton symport, encoded by PA14_02810.
- H+ [extracellular] + D-Galacturonate [extracellular] -> H+ [cytosol] + D-Galacturonate [cytosol]. galacturonate transport in via proton symport (EC 2.A.1.14.-), encoded by PA14_02990. *JAB 01/13/14 - added from Burk, Changed to irrev... Transport in
- H+ [extracellular] + Glucuronate [extracellular] -> H+ [cytosol] + Glucuronate [cytosol]. glucuronate transport in via proton symport (EC 2.A.1.14.-), encoded by PA14_02990. *JAB 01/13/14 - added from Burk, Changed to irrev... Transport in
- H+ [extracellular] + Cyanate [extracellular] <-> H+ [cytosol] + Cyanate [cytosol]. Cyanate transport via proton symport, encoded by PA14_03550. no match in BM
- H+ [extracellular] + L-Asparagine [extracellular] <-> H+ [cytosol] + L-Asparagine [cytosol]. L-asparagine permease, encoded by PA14_04210. *JAB 01/13/14 - added from Burk, very low confidence CDD prediction for asparagine transporter (4e-10) on PGD
- PPi [cytosol] + H+ [cytosol] -> PPi [extracellular] + H+ [extracellular]. phosphate ABC transporter permease protein, encoded by PA14_05870. *JAB 01/13/14 - added from Burk
- cis-Aconitate [extracellular] <-> cis-Aconitate [cytosol]. cis-Aconitate porin opdH, encoded by PA14_54520. *JAB 02/07/14 - added from PGD for Biolog validation (cis-Aconitate)
- H+ [extracellular] + cis,cis-Muconate [extracellular] <-> H+ [cytosol] + cis,cis-Muconate [cytosol]. muconate transport in via proton symport, encoded by PA14_51150.
- 2 H+ [extracellular] + Urea [extracellular] <-> 2 H+ [cytosol] + Urea [cytosol]. urea reversible transport via proton symport (2 H+), encoded by PA14_45060.
- H+ [extracellular] + Putrescine [extracellular] -> H+ [cytosol] + Putrescine [cytosol]. Putrescine transport in via proton symport, encoded by PA14_41010. *JAB 01/13/14 - added from Burk, Changed to irrev… transport IN
- H+ [extracellular] + Spermidine [extracellular] -> H+ [cytosol] + Spermidine [cytosol]. spermidine transport in via proton symport, encoded by PA14_41010. *JAB 01/13/14 - added from Burk
- H+ [extracellular] + Acetoacetate [extracellular] <-> H+ [cytosol] + Acetoacetate [cytosol]. acetoacetate transport via proton symport, encoded by PA14_38610. *JAB 01/13/14 - added from Burk
- H+ [extracellular] + Butyrate [extracellular] -> H+ [cytosol] + Butyrate [cytosol]. butanoate transport in via proton symport, encoded by PA14_38610. *JAB 01/13/14 - added from Burk, Changed to irrev... Transport in
- (R)-3-Hydroxybutanoate [extracellular] <-> (R)-3-Hydroxybutanoate [cytosol]. transport of (r)-3-hydroxybutanoate [extraorganism-cytosol](passive), encoded by PA14_38580. *JAB 01/13/14 - added from Burk
- H+ [extracellular] + D-Galactonate [extracellular] <-> H+ [cytosol] + D-Galactonate [cytosol]. D-galactonate transport via proton symport, reversible, encoded by PA14_36120. *JAB 01/13/14 - added from Burk
- H+ [extracellular] + D-Mucic acid [extracellular] -> H+ [cytosol] + D-Mucic acid [cytosol]. galactarate transport in via proton symport (EC 2.A.3.1.-), encoded by PA14_36120. *JAB 01/13/14 - added from Burk, Changed to irrev... Transport in
- H+ [extracellular] + D-Glucarate [extracellular] -> H+ [cytosol] + D-Glucarate [cytosol]. glucarate transport in via proton symport (EC 2.A.3.1.-), encoded by PA14_36120. *JAB 01/13/14 - added from Burk, Changed to irrev... Transport in
- 2-Dehydro-D-gluconate [extracellular] -> 2-Dehydro-D-gluconate [cytosol]. 2-dehydro-D-gluconate transport (irreversible), encoded by PA14_35330. *JCT 02/17/14 I suggest this reaction is irreversible
- H+ [extracellular] + GLCN [extracellular] <-> H+ [cytosol] + GLCN [cytosol]. D-gluconate transport via proton symport, encoded by PA14_34630.
- L-Tyrosine [extracellular] <-> L-Tyrosine [cytosol]. Tyrosine porin opdT, encoded by PA14_32270. PMID 21751344. *JAB 01/13/14 - added from Burk
- H+ [extracellular] + L-Tyrosine [extracellular] <-> H+ [cytosol] + L-Tyrosine [cytosol]. L-tyrosine transport in/out via proton symport (EC 2.A.3.1.-), encoded by PA14_15700 or PA14_71710 or PA14_39750. *JAB 01/13/14 - originally used gamma-aminobutyric acid transporters (PA0866 or PA3000), switched to lower confidence tyrosine specific permeases
- Formate [extracellular] + H+ [extracellular] <-> Formate [cytosol] + H+ [cytosol]. Formate transporter, encoded by PA14_28170. *JAB 02/05/14 - added to improve Biolog predictions, also included in Burk (rJB00236) - found appropriate SEED identifier for same reaction, gene matches ppu nitrite/formate transporter PP_1156 (1e-107)
- H2O [cytosol] + ATP [cytosol] + Aerobactin [extracellular] -> ADP [cytosol] + Phosphate [cytosol] + H+ [cytosol] + Aerobactin [cytosol]. Aerobactin transport via ABC system, encoded by PA14_26400.
- H2O [cytosol] + ATP [cytosol] + Ferrichrome [extracellular] -> ADP [cytosol] + Phosphate [cytosol] + H+ [cytosol] + Ferrichrome [cytosol]. ferrichrome transport via ABC system, encoded by PA14_26400.
- L-Phenylalanine [extracellular] + H+ [extracellular] <-> L-Phenylalanine [cytosol] + H+ [cytosol]. L-phenylalanine transport in/out via proton symport (EC 2.A.3.1.-), encoded by PA14_25270 or PA14_53050 or PA14_17740. *JAB 01/13/14 - merged with Burk-equivalent GPR
- H+ [extracellular] + D-Glutamate [extracellular] <-> H+ [cytosol] + D-Glutamate [cytosol]. D-glutamate transport in via proton symport, encoded by PA14_23160.
- H+ [extracellular] + K+ [extracellular] <-> H+ [cytosol] + K+ [cytosol]. potassium transport in/out via proton symport (EC 2.A.37.-.-), encoded by PA14_22690 or PA14_40470. *JAB 12/07/14 - added PA14 gene dupe
- Propionate [extracellular] + Na+ [extracellular] <-> Propionate [cytosol] + Na+ [cytosol]. Sodium-propionate symporter, encoded by PA14_22350 or PA14_35920 or PA14_54150. *JAB 12/07/14 - added PA14 duplication for PA3234; putP (PA0783) mainly proline transport but propionate transport is also suggested, MctC of C. glutamicum matches acetate permease PA3234 (Jolkver et al), sodium symport reaction already formulated for Burk but not in SEED DB
- Acetylated Alginate [cytosol] <-> Acetylated Alginate [extracellular]. Alginate production outer membrane protein, encoded by PA14_18510.
- Glycerol [cytosol] <-> Glycerol [extracellular]. glycerol transport in/out via diffusion reversible, encoded by PA14_17980. *JAB 01/13/14 - added Burk-equivalent gene (initially left with no gene association)
- H2O [cytosol] + ATP [cytosol] + Cd2+ [cytosol] -> ADP [cytosol] + Phosphate [cytosol] + H+ [cytosol] + Cd2+ [extracellular]. cadmium transport out via ABC system (EC 3.6.3.3, 3.6.3.46, 3.A.3.-.-), encoded by PA14_16660. *JAB 01/13/14 - added from Burk, Toxic metal transported out
- H2O [cytosol] + ATP [cytosol] + L-Asparagine [extracellular] -> ADP [cytosol] + Phosphate [cytosol] + H+ [cytosol] + L-Asparagine [cytosol]. L-asparagine transport via ABC system (EC 3.6.3.21), encoded by PA14_14100.
- H2O [cytosol] + ATP [cytosol] + 2 Citrate [extracellular] + fe3 [extracellular] -> ADP [cytosol] + Phosphate [cytosol] + H+ [cytosol] + 2 Citrate [cytosol] + fe3 [cytosol]. iron (III) dicitrate transport via ABC system, encoded by PA14_13430.
- H+ [extracellular] + Citrate [extracellular] + Mg [extracellular] <-> H+ [cytosol] + Citrate [cytosol] + Mg [cytosol]. citrate transport in via Mg complex, encoded by PA14_72170.
- H+ [extracellular] + Citrate [extracellular] <-> H+ [cytosol] + Citrate [cytosol]. citrate transport in/out via proton symport (EC 2.A.1.6.-), encoded by PA14_72280. *JAB 01/13/14 - checked
- Mg [cytosol] <-> Mg [extracellular]. magnesium transport into cell (EC 1.A.35.-.-), encoded by PA14_63800 or PA14_45970 or PA14_52460. *JAB 01/13/14 - added Burk-equivalent genes
- H2O [cytosol] + ATP [cytosol] + Mg [extracellular] -> ADP [cytosol] + Phosphate [cytosol] + H+ [cytosol] + Mg [cytosol]. magnesium transport via ABC system irreversible (EC 3.6.3.2, 7.2.2.m), encoded by PA14_63800. *JAB 01/13/14 - checked
- H+ [extracellular] + Aminoethanol [extracellular] -> H+ [cytosol] + Aminoethanol [cytosol]. ethanolamine transport in/out via proton symport (EC 2.A.3.5.-), encoded by PA14_11790. *JAB 01/13/14 - added from Burk
- H2O [cytosol] + ATP [cytosol] + Vitamin B12r [extracellular] -> ADP [cytosol] + Phosphate [cytosol] + H+ [cytosol] + Vitamin B12r [cytosol]. Cobalamin uptake in via ABC transport (EC 3.6.3.33), encoded by PA14_11530. *JAB 01/13/14 - added from Burk ,Removed BCAL2665
- H2O [cytosol] + ATP [cytosol] + L-Inositol [extracellular] <-> ADP [cytosol] + Phosphate [cytosol] + H+ [cytosol] + L-Inositol [cytosol]. D-L-Inositol-ABC transport, encoded by PA14_09740. *JAB 01/13/14 - added from Burk, PA4187 is best hit to BSU iolT (1e-25)
- H+ [extracellular] + chromate [cytosol] <-> H+ [cytosol] + chromate [extracellular]. chromate transport out via proton antiport (EC 2.A.51.-.-), encoded by PA14_55740. *JAB 01/13/14 - added from Burk, Toxic metal transported out
- Mn2+ [extracellular] + H+ [extracellular] -> Mn2+ [cytosol] + H+ [cytosol]. manganese transport in via proton symport (EC 2.A.55.-.-), encoded by PA14_56340 or PA14_53800. *JAB 01/13/14 - added from Burk
- 5-Oxoproline [extracellular] <-> 5-Oxoproline [cytosol]. Pyroglutamate porin, encoded by PA14_58410. *JAB 01/13/14 - added from Burk
- H+ [extracellular] + D-Lactate [extracellular] <-> H+ [cytosol] + D-Lactate [cytosol]. D-Lactate permease, encoded by PA14_63080. *JAB 01/13/14 - added from Burk
- H+ [extracellular] + Glycolate [extracellular] <-> H+ [cytosol] + Glycolate [cytosol]. Glycolate permease, encoded by PA14_63080. *JAB 01/13/14 - added from Burk, High confidence match to eco b2975 glcA (glycolate permease)
- H+ [extracellular] + L-Lactate [extracellular] <-> H+ [cytosol] + L-Lactate [cytosol]. L-lactate transport in via proton symport, encoded by PA14_63080. *JAB 01/13/14 - checked
- H2O [cytosol] + ATP [cytosol] + Urea [extracellular] -> ADP [cytosol] + Phosphate [cytosol] + H+ [cytosol] + Urea [cytosol]. Urea transport via ABC system, encoded by PA14_64280 and PA14_64290 and PA14_64300 and PA14_64310. *JAB 01/13/14 - added from Burk
- H+ [extracellular] + D-Alanine [extracellular] -> H+ [cytosol] + D-Alanine [cytosol]. D-alanine transport in via proton symport (EC 2.A.3.1.-), encoded by PA14_67310 or PA14_54040. *JAB 02/05/14 - added to improve Biolog predictions, similar to ppu's cycA (D-serine/D-alanine/glycine transporter) - (1e-95, 1e-98)
- H+ [extracellular] + Urocanate [extracellular] <-> H+ [cytosol] + Urocanate [cytosol]. Urocanate transporter, encoded by PA14_67340. hutT variants from P. fluroescens can be urocanate-specific transporters
- H+ [extracellular] + L-Proline [extracellular] -> H+ [cytosol] + L-Proline [cytosol]. L-proline transport in via proton symport, encoded by PA14_70920. *JAB 01/13/14 - added from Burk, Changed to irrev... Transport in.
- L-Aspartate [extracellular] + 2 H+ [extracellular] -> L-Aspartate [cytosol] + 2 H+ [cytosol]. Aspartate transport via proton symport (2 H), encoded by PA14_72340. *JAB 01/13/14 - added from Burk, Changed to irrev like ecoli (ASPt2_2pp)
- H2O [cytosol] + ATP [cytosol] + N-Formyl-L-methionine [extracellular] -> ADP [cytosol] + Phosphate [cytosol] + H+ [cytosol] + N-Formyl-L-methionine [cytosol]. N-formyl-L-methionine transport via ABC system, encoded by PA14_72630.
- 2-Oxoglutarate [extracellular] + H+ [extracellular] <-> 2-Oxoglutarate [cytosol] + H+ [cytosol]. 2-oxoglutarate transport in/out via proton symport (EC 2.A.1.6.-), encoded by PA14_72960. *JAB 01/13/14 - checked
- CO2 [extracellular] <-> CO2 [cytosol]. CO2 transport out via diffusion, spontaneous (no gene). *ASB 12/08/14 - changed gene name;
- H2O [extracellular] <-> H2O [cytosol]. H2O transport via diffusion, spontaneous (no gene). *ASB 12/08/14 - changed gene name;
- N2 [extracellular] <-> N2 [cytosol]. nitrogen transport diffusion, spontaneous (no gene). *ASB 12/08/14 - changed gene name;
- O2 [extracellular] <-> O2 [cytosol]. O2 transport in via diffusion, spontaneous (no gene). *ASB 12/08/14 - changed gene name;
- 5-Methylthioadenosine [cytosol] <-> 5-Methylthioadenosine [extracellular]. 5mta transport irreversible, extracellular, no gene assigned.
- Acetate [extracellular] + H+ [extracellular] <-> Acetate [cytosol] + H+ [cytosol]. acetate transport in/out via proton symport (EC 2.A.1.13.-), encoded by PA14_22350 or PA14_35920. *JAB 12/07/14 - added genes for both PAO1 and PA14
- H+ [extracellular] + beta-Alanine [extracellular] <-> H+ [cytosol] + beta-Alanine [cytosol]. beta-Alanine transport in via proton symport, no gene assigned.
- H+ [extracellular] + BDOH [extracellular] <-> H+ [cytosol] + BDOH [cytosol]. Butanediol transport in/out via proton symport, no gene assigned.
- 5'-Deoxyadenosine [cytosol] <-> 5'-Deoxyadenosine [extracellular]. deoxyadenosine transport, no gene assigned.
- Ethanol [extracellular] <-> Ethanol [cytosol]. ethanol transport in/out via diffusion, no gene assigned.
- H+ [extracellular] + Glutarate [extracellular] <-> H+ [cytosol] + Glutarate [cytosol]. glutarate transport via h+ symport, no gene assigned.
- Glycolaldehyde [extracellular] <-> Glycolaldehyde [cytosol]. Glycoaldehydye reversible transport, no gene assigned.
- 2-heptyl-3-hydroxy-4-quinolone [cytosol] <-> 2-heptyl-3-hydroxy-4-quinolone [extracellular]. PQS release, no gene assigned.
- cis-2-Decenoic acid [cytosol] -> cis-2-Decenoic acid [extracellular]. cis-2-Decenoic acid(DSF) release, encoded by Unassigned. *JAB 01/18/15 - cis-2-decenoic acid is DSF (diffusible signal factor)
- H2O [cytosol] + ATP [cytosol] + Cu2+ [extracellular] -> ADP [cytosol] + Phosphate [cytosol] + Cu2+ [cytosol] + H+ [cytosol]. Copper transport via ABC system, encoded by PA14_16660 or PA14_13170. *JAB 01/13/14 - added from Burk
- H2O [cytosol] + ATP [cytosol] + Cu2+ [cytosol] -> ADP [cytosol] + Phosphate [cytosol] + Cu2+ [extracellular] + H+ [cytosol]. Copper export via ATPase (EC 3.6.3.-, 3.6.3.4, 3.A.3.-.-), encoded by PA14_16660 or PA14_13170. *JAB 01/13/14 - merged iMO1056 and Burk-equivalent GPRs
- Zn2+ [cytosol] + H+ [extracellular] + K+ [extracellular] <-> Zn2+ [extracellular] + H+ [cytosol] + K+ [cytosol]. ZN2t4, encoded by PA14_47430. *JAB 01/13/14 - added from Burk
- Zn2+ [cytosol] + H+ [extracellular] <-> Zn2+ [extracellular] + H+ [cytosol]. zinc transport out via antiport, encoded by (PA14_31010 and PA14_31030 and PA14_31040) or (PA14_31990 and PA14_31970). *JAB 12/04/14 - added second cation efflux transporter from PA14
- H2O [cytosol] + ATP [cytosol] + Zn2+ [extracellular] -> ADP [cytosol] + Phosphate [cytosol] + Zn2+ [cytosol] + H+ [cytosol]. zinc transport in via ABC system (EC 3.A.1.15.-, 7.2.2.s), encoded by PA14_72550 and PA14_72590 and PA14_72580.
- H2O [cytosol] + ATP [cytosol] + Zn2+ [cytosol] -> ADP [cytosol] + Phosphate [cytosol] + Zn2+ [extracellular] + H+ [cytosol]. zinc transport out via ABC system (EC 3.6.3.5, 7.2.2.j), encoded by PA14_72550 and PA14_72590 and PA14_72580.
- H2O [cytosol] + ATP [cytosol] + D-Ribose [extracellular] -> ADP [cytosol] + Phosphate [cytosol] + H+ [cytosol] + D-Ribose [cytosol]. D-ribose transport via ABC system (EC 3.6.3.17), encoded by PA14_39350 and PA14_39330 and PA14_39320. *JAB 01/13/14 - removed low specificity transporter operon
- H2O [cytosol] + ATP [cytosol] + D-Ribose [cytosol] -> ADP [cytosol] + Phosphate [cytosol] + H+ [cytosol] + D-Ribose [extracellular]. D-ribose transport out via ABC system (EC 3.A.1.2.-), encoded by PA14_39320 and PA14_39330 and PA14_39350. *JAB 01/13/14 - added from Burk, Changed to reversible… was causing ATP loop in conjunction with rxn 05160.
- H2O [cytosol] + ATP [cytosol] + L-Lysine [extracellular] -> ADP [cytosol] + Phosphate [cytosol] + L-Lysine [cytosol] + H+ [cytosol]. L-lysine transport via ABC system (EC 3.6.3.21), encoded by (PA14_26240 and PA14_26230 and PA14_26220 and PA14_26210) or (PA14_68070 and PA14_68080 and PA14_68090 and PA14_68060). *JAB 01/13/14 - replaced GPR with Burk conversion/curation
- L-Lysine [cytosol] + H+ [extracellular] -> L-Lysine [extracellular] + H+ [cytosol]. LYSt3r, encoded by PA14_45240. *JAB 01/13/14 - added from Burk, Changed to irrev based on ecoli (LYSt3pp)
- L-Lysine [extracellular] + H+ [extracellular] <-> L-Lysine [cytosol] + H+ [cytosol]. L-lysine transport in/out via proton symport, encoded by PA14_61250. *JAB 01/13/14 - replaced GPR with Burk conversion/curation
- H+ [extracellular] + Nitrite [cytosol] <-> H+ [cytosol] + Nitrite [extracellular]. nitrite transport out via proton antiport, encoded by PA14_13750 or PA14_13770.
- H+ [extracellular] + Nitrite [extracellular] -> H+ [cytosol] + Nitrite [cytosol]. nitrite transport in via proton symport, encoded by PA14_13770 or (PA14_13770 and PA14_13750). *JAB 01/13/14 - added from Burk, Changed to irrev... Transport in.
- H2O [cytosol] + ATP [cytosol] + Ni2+ [extracellular] -> ADP [cytosol] + Phosphate [cytosol] + H+ [cytosol] + Ni2+ [cytosol]. nickel transport via ABC system (EC 3.6.3.24, 7.2.2.i), encoded by PA14_58420 and PA14_58440 and PA14_58450 and PA14_58470. *JAB 01/13/14 - replaced microcin transporter with nickel transporter
- Ni2+ [cytosol] <-> Ni2+ [extracellular]. nickel transport in/out via permease (no H+), encoded by PA14_69570.